One subsystem of Parvimonas sp oral taxon 110 str F0139 (ModelSEED/AGORA2_models), a genome-scale metabolic model of Parvimonas sp. oral taxon 110: 19 reactions and 7 genes.
The model file names no subsystems; reactions are grouped by the subsystem or pathway that their identifiers have in BiGG, VMH, KEGG or MetaCyc, so a group may be only a fragment of its pathway.

- N-Acetyl-beta-D-mannosaminyl-1,4-N-acetyl-D- glucosaminyldiphosphoundecaprenol + 45 CDPglycerol <-> 45 CMP + 45 H+ + Prenol-45n teichoic acid in the cytoplasm. CDP-glycerol polyglycerophosphate glycerophosphotransferase, no gene assigned. MetaNetX MNXR28650.
- 45 D-alanine + 45 ATP + Prenol-45n teichoic acid -> 45 AMP + 45 H2O + 45 Diphosphate + Prenol-45n teichoic acid-alanine substituted in the cytoplasm. D-alanine-polyphosphoribitol ligase, encoded by HMPREF9126_RS02760 and HMPREF9126_RS02755 and HMPREF9126_RS02750 and (HMPREF9126_RS02745 or HMPREF9126_RS02740). MetaNetX MNXR28649.
- Peptidoglycan polymer (n-1 subunits) + Prenol-45n teichoic acid-alanine substituted <-> glycerol teichoic acid (n=45), linked, D-ala substituted + Undecaprenyl phosphate in the cytoplasm. Teichoic acid D-alanine substituted export, no gene assigned. MetaNetX MNXR28654.
- Peptidoglycan polymer (n-1 subunits) + Prenol-45n teichoic acid-glucose substituted <-> glycerol teichoic acid (n=45), linked, glucose substituted + Undecaprenyl phosphate in the cytoplasm. Teichoic acid glucose substituted export, no gene assigned. MetaNetX MNXR28653.
- Peptidoglycan polymer (n-1 subunits) + Prenol-45n teichoic acid <-> glycerol teichoic acid (n=45), linked, unsubstituted + Undecaprenyl phosphate in the cytoplasm. Teichoic acid unsubstituted export, no gene assigned. MetaNetX MNXR28652.
- Prenol-45n teichoic acid + 45 UDPglucose <-> 45 H+ + Prenol-45n teichoic acid-glucose substituted + 45 UDP in the cytoplasm. Polyglycerol-phosphate alpha-glucosyltransferase, no gene assigned. MetaNetX MNXR80491.
- Glycerol 3-phosphate + fa6coa,Iso-C16:0 CoA Isohexadecanoyl-CoA <-> 1-hexadecanoyl-sn-glycerol 3-phosphate + CoA in the cytoplasm. Hexadecanoyl(palmitoyl)-glycerol-3-phosphate O-acyltransferase, encoded by unknown gene and HMPREF9126_RS04060. MetaNetX MNXR80496.
- Peptidoglycan polymer (n-1 subunits) + H+ + Undecaprenyl-diphospho-N-acetylmuramoyl-(N-acetylglucosamine)-L-ala-D-glu-meso-2,6-diaminopimeloyl-D-ala-D-ala -> Peptidoglycan polymer (n subunits) + CO2 + Undecaprenyl diphosphate in the cytoplasm. Peptidoglycan subunit synthesis, encoded by HMPREF9126_RS04085. MetaNetX MNXR67415.
- Glycerol 3-phosphate + Tetradecanoyl-CoA (n-C14:0CoA) <-> 1-tetradecanoyl-sn-glycerol 3-phosphate + CoA in the cytoplasm. Tetradecanoyl-CoA(myristoyl)-glycerol-3-phosphate O-acyltransferase, encoded by HMPREF9126_RS04060 and unknown gene. MetaNetX MNXR28660.
- 24 D-alanine + 24 ATP + Myristoyllipoteichoic acid (n=24), linked, unsubstituted -> 24 AMP + 24 H2O + Myristoyllipoteichoic acid (n=24), linked, D-alanine substituted + 24 Diphosphate in the cytoplasm. Myristoyl-lipoteichoic acid synthesis n=24 unlinked D-alanine substituted, encoded by HMPREF9126_RS02740 or HMPREF9126_RS02745. MetaNetX MNXR94336.
- 24 D-alanine + 24 ATP + Palmitoyllipoteichoic acid (n=24), linked, unsubstituted -> 24 AMP + 24 H2O + Palmitoyllipoteichoic acid (n=24), linked, D-alanine substituted + 24 Diphosphate in the cytoplasm. Palmitoyl-lipoteichoic acid synthesis n=24 unlinked D-alanine substituted, encoded by HMPREF9126_RS02740 or HMPREF9126_RS02745. MetaNetX MNXR28773.
- 24 D-alanine + 24 ATP + Stearoyllipoteichoic acid (n=24), linked, unsubstituted -> 24 AMP + 24 H2O + 24 Diphosphate + Stearoyllipoteichoic acid (n=24), linked, D-alanine substituted in the cytoplasm. Stearoyl-lipoteichoic acid synthesis n=24 unlinked D-alanine substituted, encoded by HMPREF9126_RS02745 or HMPREF9126_RS02740. MetaNetX MNXR28775.
- Anteisopentadecanoyllipoteichoic acid (n=24), linked, unsubstituted + 24 D-alanine + 24 ATP -> Anteisopentadecanoyllipoteichoic acid (n=24), linked, D-alanine substituted + 24 AMP + 24 H2O + 24 Diphosphate in the cytoplasm. Anteisopentadecanoyl-lipoteichoic acid synthesis n=24 unlinked D-alanine substituted, encoded by HMPREF9126_RS02740 or HMPREF9126_RS02745. MetaNetX MNXR80543.
- Anteisoheptadecanoyllipoteichoic acid (n=24), linked, unsubstituted + 24 D-alanine + 24 ATP -> Anteisoheptadecanoyllipoteichoic acid (n=24), linked, D-alanine substituted + 24 AMP + 24 H2O + 24 Diphosphate in the cytoplasm. Anteisoheptadecanoyl-lipoteichoic acid synthesis n=24 unlinked D-alanine substituted, encoded by HMPREF9126_RS02740 or HMPREF9126_RS02745. MetaNetX MNXR28777.
- 24 D-alanine + 24 ATP + Isotetradecanoyllipoteichoic acid (n=24), linked, unsubstituted -> 24 AMP + 24 H2O + Isotetradecanoyllipoteichoic acid (n=24), linked, D-alanine substituted + 24 Diphosphate in the cytoplasm. Isotetradecanoyl-lipoteichoic acid synthesis n=24 unlinked D-alanine substituted, encoded by HMPREF9126_RS02745 or HMPREF9126_RS02740. MetaNetX MNXR28778.
- 24 D-alanine + 24 ATP + Isopentadecanoyllipoteichoic acid (n=24), linked, unsubstituted -> 24 AMP + 24 H2O + Isopentadecanoyllipoteichoic acid (n=24), linked, D-alanine substituted + 24 Diphosphate in the cytoplasm. Isopentadecanoyl-lipoteichoic acid synthesis n=24 unlinked D-alanine substituted, encoded by HMPREF9126_RS02740 or HMPREF9126_RS02745. MetaNetX MNXR28779.
- 24 D-alanine + 24 ATP + Isohexadecanoyllipoteichoic acid (n=24), linked, unsubstituted -> 24 AMP + 24 H2O + Isohexadecanoyllipoteichoic acid (n=24), linked, D-alanine substituted + 24 Diphosphate in the cytoplasm. Isohexadecanoyl-lipoteichoic acid synthesis n=24 unlinked D-alanine substituted, encoded by HMPREF9126_RS02740 or HMPREF9126_RS02745. MetaNetX MNXR28781.
- 24 D-alanine + 24 ATP + Isoheptadecanoyllipoteichoic acid (n=24), linked, unsubstituted -> 24 AMP + 24 H2O + Isoheptadecanoyllipoteichoic acid (n=24), linked, D-alanine substituted + 24 Diphosphate in the cytoplasm. Isoheptadecanoyl-lipoteichoic acid synthesis n=24 unlinked D-alanine substituted, encoded by HMPREF9126_RS02745 or HMPREF9126_RS02740. MetaNetX MNXR28776.
- H2O + 30 UDP-N-acetyl-D-galactosamine(2-) + 30 UDPglucose <-> minor teichoic acid (acetylgalactosamine glucose phosphate, n=30) + 30 UDP + 30 UMP in the cytoplasm. Minor teichoic acid synthesis (n=30), no gene assigned. MetaNetX MNXR84311.

Subsystem: Cell wall biosynthesis